679190.3 (emmamglass/ProbioticsAndWomensHealth): Reactions with no subsystem
Organism: Hoylesella buccalis ATCC 35310
100 reactions and 99 genes.
The model names genes by KEGG entries, such as lagg:B0E33_10030. These are probably homologs, not this organism's own genes.

reaction | equation | compartment | EC | gene rule | PMID
rxn06522_c: Monocarboxylic acid amide amidohydrolase | Monocarboxylic acid amide + H2O <-> Carboxylic acid + NH3 | cytosol | 3.5.1.4 | lagg:B0E33_10030 | -
rxn31228_c: Alpha-Amylase, Amy3, Putative / 1,4-Alpha-D-Glucan Glucanohydrolase, Putative | Starch <-> Dextrin | cytosol | 3.2.1.1 | peo:AS203_00960 or fat:DVK85_07720 or gct:GC56T3_2854 or ctak:4412677_01146 or pdn:HMPREF9137_0727 or peo:AS203_02235 | -
rxn02875_c: N-Acetylmuramoyl-Ala amidohydrolase | N-Acetylmuramoyl-Ala + H2O <-> N-Acetyl-D-muramoate + L-Alanine | cytosol | 3.5.1.28 | ssr:SALIVB_1124 or ocb:CV093_18635 or pdt:Prede_2714 or rst:ATY39_07855 or pep:AQ505_07115 or asb:RATSFB_0177 or jeh:EJN90_06415 or lpar:FAM21731_01288 or btn:BTF1_32901 or asm:MOUSESFB_0218 | -
protein_rxn: Protein biosynthesis | 0.5 L-Alanine + 0.25 L-Arginine + 0.5 L-Asparagine + 0.5 L-Aspartate + 0.05 L-Cysteine + 0.25 L-Glutamine + 0.5 L-Glutamate + 0.5 Glycine + 0.05 L-Histidine + 0.5 L-Isoleucine + 0.5 L-Leucine + 0.5 L-Lysine + 0.25 L-Methionine + 0.5 L-Phenylalanine + 0.25 L-Proline + 0.5 L-Serine + 0.5 L-Threonine + 0.05 L-Tryptophan + 0.25 L-Tyrosine + 0.5 L-Valine + H2O + 20 ATP -> Protein biosynthesis + 20 ADP + 20 Phosphate | cytosol | - | - | -
biomass_GmPos: Biomass Reaction | 0.4 Protein biosynthesis + 0.15 RNA transcription + 0.05 DNA replication + 0.05 Lipid + 0.2 Cell Wall polymer + 0.2 Cofactor Pool + 20 H2O + 20 ATP -> Biomass + 20 ADP + 20 Phosphate | cytosol | - | - | -
rxn37889_c: 1.3.1.10-RXN | Acyl-[acyl-carrier protein] + NADP <-> trans-2,3-Dehydroacyl-[acyl-carrier protein] + NADPH + H+ | cytosol | 1.3.1.10, 1.3.1.104, 1.3.1.39 | pdn:HMPREF9137_0362 | -
rxn03372_c: ATP:adenylylsulfate 3'-phosphotransferase | Adenylylselenate + ATP <-> 3'-Phosphoadenylylselenate + ADP + H+ | cytosol | 2.7.1.25 | gur:Gura_3828 or aar:Acear_1950 or rpe:RPE_1761 or bbt:BBta_6984 or rpb:RPB_1042 or rpc:RPC_4017 | -
rxn31312_c: 2-oxoglutarate synthase | Succinyl-CoA + CO2 + H+ + Reducedferredoxin <-> 2-Oxoglutarate + CoA + Oxidizedferredoxin | cytosol | 1.2.7.3 | peo:AS203_00305 or pdn:HMPREF9137_1429 or pfus:ADJ77_06720 or pfus:ADJ77_03665 or pje:CRM71_05365 or pfus:ADJ77_03655 | -
rxn35454_c: (FeFe)-hydrogenase | 2 H+ + 2 Reducedferredoxin <-> H2 + 2 Oxidizedferredoxin | cytosol | 1.12.7.2, 1.12.99.- | atm:ANT_22050 or vai:BU251_04515 | -
rxn28181_c: RXN-11281 | neryl cation <-> alpha-terpinyl cation + H2 | cytosol | - | - | -
rxn28184_c: RXN-11289 | Isopentenyldiphosphate + DMAPP + H2 <-> PPi + 4 H+ + neryl diphosphate | cytosol | - | - | -
rxn28180_c: RXN-11280 | neryl diphosphate + 3 H+ <-> neryl cation + PPi | cytosol | - | - | -
rxn28183_c: RXN-11287 | alpha-terpinyl cation <-> H+ + (-)-beta-Phellandrene | cytosol | - | - | -
rxn11663_c: 4-(phosphonooxy)threonine:NAD oxidoreductase | NAD + 4-(Phosphonooxy)-threonine -> NADH + CO2 + 3-Amino-2-oxopropyl phosphate | cytosol | 1.1.1.262 | rhj:HZY79_12550 or pdt:Prede_0874 | -
rxn26310_c: Pled | 2 GTP <-> cdiGMP + 2 PPi + 2 H+ | cytosol | 2.7.7.65 | tjr:TherJR_1765 or chit:FW415_16785 or gsb:GSUB_10625 or pht:BLM14_10260 or pek:FFJ24_001360 | -
rxn26073_c: Phosphodiesterase (Misleading) | H2O + cdiGMP <-> 5'-Phosphoguanylyl(3'->5')guanosine + H+ | cytosol | 3.1.4.52 | vcl:VCLMA_A1440 | -
rxn32425_c: Cyanoglycoside glucohydrolase | Cyanoglycoside + H2O <-> Cyanohydrin + D-Glucose | cytosol | 3.2.1.21 | bcel:BcellWH2_04481 or boa:Bovatus_04381 or bun:Bun01g_04100 or pru:PRU_1956 or pary:A4V02_09075 or bvs:BARVI_10635 | -
rxn29965_c: B-Galactosidase | D-Glucose + Galactose -> LACT + H2O | cytosol | 3.2.1.108, 3.2.1.23 | tth:TT_P0220 or peo:AS203_11800 or lrs:PX52LOC_03356 or peo:AS203_11260 or alus:STSP2_02529 | -
rxn16623_c: 4-amino-4-deoxy-alpha-L-arabinopyranosyl ditrans,octacis-undecaprenyl phosphate:KDO2-lipid A 4-amino-4-deoxy-alpha-L-arabinopyranosyltransferase | Undecaprenyl phosphate alpha-L-Ara4N + kdo2-lipid a <-> alpha-Kdo-(2->4)-alpha-Kdo-(2->6)-[4-P-L-Ara4N]-lipid A + (2Z,6Z,10Z,14Z,18Z,22Z,26Z,30Z,34E,38E)-3,7,11,15,19,23,27,31,35,39,43-undecamethyltetratetraconta-2,6,10,14,18,22,26,30,34,38,42-undecaen-1-yl phosphate | cytosol | 2.4.2.43 | dsa:Desal_2867 or alm:AO498_13515 | -
rxn22826_c: Undecaprenyl Phosphate-Alpha-L-Ara4N Transferase | Lipid IV(A) + Undecaprenyl phosphate alpha-L-Ara4N <-> Lipid IIA + (2Z,6Z,10Z,14Z,18Z,22Z,26Z,30Z,34E,38E)-3,7,11,15,19,23,27,31,35,39,43-undecamethyltetratetraconta-2,6,10,14,18,22,26,30,34,38,42-undecaen-1-yl phosphate | cytosol | 2.4.2.43 | dsa:Desal_2867 or alm:AO498_13515 | -
rxn22827_c: Undecaprenyl Phosphate-Alpha-L-Ara4N Transferase | kdo2-lipid iva + Undecaprenyl phosphate alpha-L-Ara4N <-> 4'-alpha-L-Ara4N-alpha-KDO-(2->4)-alpha-KDO-(2->6)-lipid IVA + (2Z,6Z,10Z,14Z,18Z,22Z,26Z,30Z,34E,38E)-3,7,11,15,19,23,27,31,35,39,43-undecamethyltetratetraconta-2,6,10,14,18,22,26,30,34,38,42-undecaen-1-yl phosphate | cytosol | 2.4.2.43 | dsa:Desal_2867 or alm:AO498_13515 | -
rxn16485_c: UDP-glucose:ditrans,octacis-undecaprenyl-phosphate glucose phosphotransferase | (2Z,6Z,10Z,14Z,18Z,22Z,26Z,30Z,34E,38E)-3,7,11,15,19,23,27,31,35,39,43-undecamethyltetratetraconta-2,6,10,14,18,22,26,30,34,38,42-undecaen-1-yl phosphate + UDP-glucose <-> alpha-D-Glucopyranosyl-diphospho-ditrans,octacis-undecaprenol + UMP | cytosol | 2.7.8.31 | bic:LMTR13_09660 or agv:OJF2_64560 | -
rxn06485_c: tRNA-guanine:queuine tRNA-ribosyltransferase | Base Q + tRNA guanine <-> tRNA queuine + Guanine | cytosol | 2.4.2.29 | poc:NCTC13071_01870 or psf:PSE_3210 | -
rxn31437_c: Nicotinate Nucleotide Pyrophosphate Phosphoribosyltransferase Carboxylating | 3 Quinolinate + H+ + 5 PRPP -> 13 CO + 6 PPi + 3 Nicotinate ribonucleotide | cytosol | - | pit:PIN17_A1852 | -
rxn32605_c: dTDPglucose 4-epimerase | dTDPglucose <-> dTDP-galactose | cytosol | 5.1.3.2 | pit:PIN17_A1184 or bvs:BARVI_07710 or pmz:HMPREF0659_A5896 | -
rxn33497_c: Fructokinase | ATP + D-Fructose <-> D-fructose-6-phosphate + ADP + H+ | cytosol | 2.7.1.1, 2.7.1.4 | pdt:Prede_0044 or pdt:Prede_1504 | -
rxn32810_c: 3'(2'),5'-BISPHOSPHATE-NUCLEOTIDASE-RXN | Adenosine 3-5-bisphosphate + H2O -> Phosphate + AMP | cytosol | 3.1.3.7 | kst:KSMBR1_2007 or peo:AS203_08690 or dat:HRM2_10850 | -
rxn15833_c: 2-dehydro-L-idonate:NADP+ 5-oxidoreductase | 2-Dehydro-D-galactonate + NADP <-> 2,5-diketo-D-gluconate + NADPH + H+ | cytosol | 1.1.1.274 | pser:ABRG53_0146 | -
rxn21936_c: Os03g0599800 protein | UDP-L-arabinofuranose <-> UDP-L-arabinose | cytosol | 5.4.99.30 | bdo:EL88_03820 | -
rxn16221_c: CTP:tRNA cytidylyltransferase | tRNA with a 3' cytidine + CTP <-> tRNA with a 3' CC + PPi + H+ | cytosol | 2.7.7.72 | jpo:G7058_11125 or gfo:GFO_2283 | -
rxn16223_c: ATP:tRNA adenylyltransferase | tRNA with a 3' CC + ATP <-> tRNA with a 3' CCA end + PPi + H+ | cytosol | 2.7.7.72 | jpo:G7058_11125 or gfo:GFO_2283 | -
rxn31476_c: R05617_c | 14 Farnesylfarnesylgeraniol + 37 1-4-Dihydroxy-2-naphthoate <-> 27 CO2 + 14 PPi + 135 H+ + 47 2dmmq7 | cytosol | - | peo:AS203_09335 | -
rxn15882_c: ATP:N-acetyl-D-glucosamine 1-phosphotransferase | ATP + N-Acetyl-beta-D-glucosamine <-> 2-acetamido-2-deoxy-1-O-phosphonato-alpha-D-glucopyranose + ADP + H+ | cytosol | 2.7.1.162 | peo:AS203_04965 or neo:CYG48_15155 | -
rxn15880_c: ATP:N-acetyl-D-hexosamine 1-phosphotransferase | N-Acetyl-D-hexosamine + ATP <-> 2-acetamido-2-deoxy-1-O-phosphonato-alpha-D-glucopyranose + ADP + H+ | cytosol | 2.7.1.162 | bln:Blon_2173 | -
rxn34775_c: Melibiose Galactohydrolase (Glc-A) | H2O + Melibiose <-> Galactose + ALPHA-D-GLUCOSE | cytosol | - | mrub:DEO27_002540 | -
rxn16788_c: 4-O-beta-D-mannopyranosyl-D-glucopyranose:phosphate alpha-D-mannosyltransferase | D-Mannose1-phosphate + ALPHA-D-GLUCOSE -> (Glc)1 (Man)1 + Phosphate | cytosol | 2.4.1.281 | arac:E0W69_014615 | -
rxn03264_c: Atp:L-Selenomethione S-Adenosyltransferase | Selenomethionine + H2O + ATP <-> Se-Adenosylselenomethionine + Phosphate + PPi + H+ | cytosol | 2.5.1.6 | peo:AS203_12145 | -
rxn31408_c: Hydrogen Sulfide Nadp Oxidoreductase | 3 H2O + NADP + H2S <-> NADPH + 5 H+ + Sulfite | cytosol | - | caa:Caka_0349 or rpc:RPC_0660 | -
rxn33241_c: O3-Acetyl-L-serine acetate-lyase (adding hydrogen sulfide) | H2S2O3 + O-Acetyl-L-serine + trdrd <-> Acetate + H+ + Sulfite + L-Cysteine + trdox | cytosol | 2.5.1.47, 2.5.1.49 | pdt:Prede_0975 or pdt:Prede_2343 or pfla:Pflav_073950 | -
rxn10003_c: phosphopantothenate-cysteine ligase | CTP + L-Cysteine + 4-phosphopantothenate -> Phosphate + H+ + CDP + (R)-4'-Phosphopantothenoyl-L-cysteine | cytosol | - | - | -
rxn09616_c: mevalonate kinase (ctp) | Mevalonic acid + CTP <-> 5-phosphomevalonate + H+ + CDP | cytosol | - | - | -
rxn06648_c: 2'-Deoxyribonucleoside Triphosphate:Oxydized-Thioredoxin 2'-Oxidoreductase | 2'-Deoxyribonucleoside triphosphate + H2O + trdox <-> Ribonucleoside triphosphate + trdrd | cytosol | 1.17.4.2 | cfm:BJL90_04050 | -
rxn33884_c: Cytochrome C Oxidase | O2 + 4 H+ + 4 Cytochrome c2+ <-> 2 H2O + 4 Cytochrome c3+ | cytosol | 1.7.2.1, 1.9.3.1 | bxb:DR64_1849 or hhy:Halhy_4875 | -
rxn31385_c: Ferrocytochrome C Oxygen Oxidoreductase | 3 O2 + 12 H+ + 4 Cytochrome c2+ <-> 6 H2O + 4 Cytochrome c3+ | cytosol | - | - | -
rxn31394_c: Udp Glucose Nad 6 Oxidoreductase | H2O + NAD + UDP-glucose -> NADH + 4 H+ + UDPglucuronate | cytosol | - | pdt:Prede_1978 | -
rxn07241_c: Alpha-D-Glucuronate:N-Acetyl-Beta-D-Galactosaminyl-(1->4)-Beta-D-Glucuronosyl-Proteoglycan 3-Beta-Glucuronosyltransferase | N-Acetyl-beta-D-galactosaminyl-(1->4)-beta-D- glucuronosylproteoglycan + UDPglucuronate <-> beta-D-Glucuronosyl-(1->3)-N-acetyl-beta-D-galactosaminyl-(1->4)- beta-D-glucuronosylproteoglycan + UDP | cytosol | 2.4.1.226 | this:HZT40_01845 or cph:Cpha266_2341 | -
rxn38078_c: Dihydrolipoamide Dehydrogenase | NAD + Dihydrolipoamide <-> NADH + H+ + Lipoamide | cytosol | 1.8.1.4 | peo:AS203_07195 | -
rxn30541_c: 3-Methyl-2-Oxobutanoate:Lipoamide Oxidoreductase(Decarboxylating And Acceptor-2-Methylpropanoylating) | Lipoamide + H+ + 3-Methyl-2-oxobutanoate -> S-(2-Methylpropionyl)-dihydrolipoamide + CO2 | cytosol | 1.2.4.4 | stq:Spith_2022 | -
rxn31250_c: 2-oxoisovalerate dehydrogenase, putative / 3-methyl-2-oxobutanoate dehydrogenase, putative / branched-chain alpha-keto acid dehydrogenase E1 alpha subunit, putative | 2-Oxo-3-methylvalerate + H+ + Lipoamide <-> S-(2-Methylbutanoyl)-dihydrolipoamide + CO2 | cytosol | 1.2.4.4 | stq:Spith_2022 | -
rxn35518_c: Aconitate Hydratase, Glyoxysome | Citrate <-> Isocitrate | cytosol | 4.2.1.3 | hyf:DTO96_101282 | -
rxn04051_c: precorrin-6Y C5,15-methyltransferase (decarboxylating) | Cobalt-precorrin 6B + 2 S-Adenosyl-L-methionine <-> Cobalt-precorrin 8 + CO2 + 2 S-Adenosyl-homocysteine + H+ | cytosol | 2.1.1.132 | mfe:Mefer_0878 | -
rxn07391_c: rxn07391 | beta-Carotene -> Isorenieratene + 8 H+ | cytosol | - | plt:Plut_0435 | -
rxn06429_c: NADH:(quinone-acceptor) oxidoreductase | Vitamin K + NADH + H+ <-> Reduced Vitamin K + NAD | cytosol | 1.6.5.2 | dml:Dmul_08400 | -
rxn31528_c: Protein N6 Octanoyl Lysine Sulfur Sulfurtransferase | 2 S + S-Adenosyl-L-methionine + Protein N6-(octanoyl)lysine <-> L-Methionine + H+ + 5'-Deoxyadenosine + Protein N6-(lipoyl)lysine | cytosol | - | peo:AS203_11490 | -
rxn06741_c: Udp-N-Acetyl-D-Galactosamine:D-Glucuronyl-N-Acetyl-1,3-Beta-D-Galactosaminylproteoglycan Beta-1,4-N-Acetylgalactosaminyltransferase | D-Glucuronyl-N-acetyl-1,3-beta-D-galactosaminylproteoglycan + UDP-N-acetyl-D-galactosamine <-> N-Acetyl-beta-D-galactosaminyl-1,4-beta-D-glucuronyl-N-acetyl-1,3- beta-D-galactosaminylproteoglycan + UDP | cytosol | 2.4.1.175 | this:HZT40_01845 or cph:Cpha266_2341 | -
rxn01684_c: Purine-Nucleoside:Phosphate Ribosyltransferase | Purine + Ribose 1-phosphate -> Nebularine + Phosphate | cytosol | 2.4.2.1 | peo:AS203_02085 | -
rxn14132_c: [enzyme]-S-sulfanylcysteine:tRNA-uridine sulfurtransferase(ATP-hydrolysing) | tRNA uridine + C15812 + ATP <-> tRNA containing s2U + C15811 + PPi + AMP | cytosol | 2.8.1.4 | bun:Bun01g_20160 | -
rxn15544_c: R05659 | 2-Inosose -> D-2,3-Diketo 4-deoxy-epi-inositol + H2O | cytosol | - | ruk:A4V00_06875 | -
rxn30478_c: Fatty acid oxidation (Dodecanoate, Lauric Acid, C12:0) | 5 NADH + PPi + AMP + 6 Acetyl-CoA + 6 H+ + 5 FADH2 -> 5 H2O + ATP + 5 NAD + 6 CoA + 5 FAD + ddca | cytosol | - | - | -
rxn12854_c: 5',5'''-P-1,P-4-tetraphosphate phosphorylase | ADP + GTP + H+ <-> H2O + Phosphate + AppppA | cytosol | - | - | -
rxn09180_c: protoporphyrinogen oxidase (anaerobic) | 3 Fumarate + ProtoporphyrinogenIX <-> 3 Succinate + Protoporphyrin | cytosol | 1.3.3.4 | - | -
rxn33937_c: Lumped Isoleucine Synthesis | 2-Aceto-2-hydroxybutanoate + NADPH + H+ <-> H2O + NADP + 3MOP | cytosol | 1.1.1.86, 4.2.1.9 | - | -
rxn36080_c: alcohol dehydrogenase [NAD(P)+] | Fenchyl alcohol + NADP <-> Geranial + NADPH + H+ | cytosol | 1.1.1.71 | - | -
rxn36506_c: Aldehyde Dehydrogenase [Nad(P)+] | H2O + NADP + 2 H+ + Geranial <-> NADPH + Decanoate | cytosol | 1.2.1.5 | - | -
rxn10106_c: Fatty acid oxidation (octadecanoate) | 8 NADH + PPi + AMP + 9 Acetyl-CoA + 9 H+ + 8 FADH2 -> 8 H2O + ATP + 8 NAD + 9 CoA + 8 FAD + ocdca | cytosol | - | - | -
rxn08801_c: Lysophospholipase L1 (2-acylglycerophosphotidate, n-C18:0) (periplasm) | 1-octadecanoyl-sn-glycerol 3-phosphate + H2O <-> ocdca + H+ + Glycerol-3-phosphate | cytosol | 3.1.1.5 | - | -
rxn08547_c: glycerol-3-phosphate acyltransferase (C14:0) | Glycerol-3-phosphate + Myristoyl-ACP <-> ACP + 1-tetradecanoyl-sn-glycerol 3-phosphate | cytosol | 2.3.1.15 | - | -
rxn08084_c: 1-tetradecanoyl-sn-glycerol 3-phosphate O-acyltransferase (n-C14:0) | 1-tetradecanoyl-sn-glycerol 3-phosphate + H+ + Myristoyl-ACP <-> 1,2-ditetradecanoyl-sn-glycerol 3-phosphate + ACP | cytosol | 2.3.1.51 | - | -
rxn08295_c: diacylglycerol kinase (n-C14:0) | ATP + 1,2-Diacyl-sn-glycerol ditetradecanoyl <-> ADP + 1,2-ditetradecanoyl-sn-glycerol 3-phosphate | cytosol | 2.7.1.107 | - | -
rxn08200_c: CDP-Diacylglycerol pyrophostatase (n-C14:0) | CDP-1,2-ditetradecanoylglycerol + H2O <-> CMP + H+ + 1,2-ditetradecanoyl-sn-glycerol 3-phosphate | cytosol | 3.6.1.26 | - | -
rxn09111_c: Phosphatidylglycerol synthase (n-C16:0) | Glycerol-3-phosphate + CDP-1,2-dihexadecanoylglycerol <-> Phosphatidylglycerophosphate dihexadecanoyl + CMP | cytosol | 2.7.8.5 | - | -
lipid_rxn: Lipid composition | 0.005 Phosphatidylglycerophosphate ditetradecanoyl + 0.005 Diglucosyl-1,2 dimyristoylglycerol + 0.005 Phosphatidylglycerophosphate dihexadecanoyl + 0.005 Phosphatidylglycerol dioctadecanoyl + 0.005 Diglucosyl-1,2 dipalmitoylglycerol + 0.005 Monoglucosyl-1,2 dipalmitoylglycerol + 0.005 Monoglucosyl-1,2 dimyristoylglycerol -> Lipid | cytosol | - | - | -
rxn10202_c: Glycerol-3-Phosphate: Acyl-Coa Acyltransferase (16:0) | H+ + Glycerol-3-phosphate + Palmitoyl-CoA <-> CoA + 1-hexadecanoyl-sn-glycerol 3-phosphate | cytosol | 2.3.1.15 | - | -
rxn10211_c: palmitoyl-1-acylglycerol-3-phosphate O-acyltransferase | 1-hexadecanoyl-sn-glycerol 3-phosphate + Palmitoyl-CoA <-> CoA + 1,2-dihexadecanoyl-sn-glycerol 3-phosphate | cytosol | 2.3.1.51 | - | -
rxn34879_c: diacylglycerol kinase (n-C16:0) | 1,2-Diacyl-sn-glycerol dihexadecanoyl + ATP <-> 1,2-dihexadecanoyl-sn-glycerol 3-phosphate + ADP | cytosol | 2.7.1.107 | - | -
rxn08309_c: CDP-diacylglycerol synthetase (n-C16:0) | CTP + 1,2-dihexadecanoyl-sn-glycerol 3-phosphate <-> CDP-1,2-dihexadecanoylglycerol + PPi + H+ | cytosol | 2.7.7.41 | - | -
rxn09109_c: Phosphatidylglycerol synthase (n-C14:0) | CDP-1,2-ditetradecanoylglycerol + Glycerol-3-phosphate <-> CMP + Phosphatidylglycerophosphate ditetradecanoyl | cytosol | 2.7.8.5 | - | -
rxn09113_c: Phosphatidylglycerol synthase (n-C18:0) | Glycerol-3-phosphate + CDP-1,2-dioctadecanoylglycerol <-> CMP + Phosphatidylglycerophosphate dioctadecanoyl | cytosol | 2.7.8.5 | - | -
rxn09106_c: phosphatidylglycerol phosphate phosphatase (n-C18:0) | Phosphatidylglycerophosphate dioctadecanoyl + H2O <-> Phosphatidylglycerol dioctadecanoyl + Phosphate + H+ | cytosol | 3.1.3.27 | - | -
rxn09149_c: Phospholipase A2 (phosphatidate, n-C18:0) (periplasm) | 1,2-dioctadecanoyl-sn-glycerol 3-phosphate + H2O <-> 2 H+ + ocdca + 1-octadecanoyl-sn-glycerol 3-phosphate | cytosol | 3.1.1.4 | - | -
rxn10281_c: myristoyl-UDP-glucosyltransferase (monoglucosyl) | 1,2-Diacyl-sn-glycerol ditetradecanoyl + UDP-glucose <-> Monoglucosyl-1,2 dimyristoylglycerol + UDP | cytosol | - | - | -
rxn10272_c: myristoyl-UDP-glucosyltransferase (diglucosyl) | UDP-glucose + Monoglucosyl-1,2 dimyristoylglycerol <-> UDP + Diglucosyl-1,2 dimyristoylglycerol | cytosol | - | - | -
teichoicacid_rxn: Teichoic acid biosynthesis | N-Acetyl-beta-D-mannosaminyl-1,4-N-acetyl-D- glucosaminyldiphosphoundecaprenol + CDPglycerol -> Teichoic acid + CMP | cytosol | - | - | -
GmPos_cellwall: Gram positive cell wall biosynthesis | 1.5 generic peptidoglycan (mass) + 0.05 Teichoic acid -> Cell Wall polymer | cytosol | - | - | -
rxn10104_c: Fatty acid oxidation (n-C16:0) | 7 NADH + PPi + AMP + 8 Acetyl-CoA + 8 H+ + 7 FADH2 -> 7 H2O + ATP + 7 NAD + 8 CoA + 7 FAD + Palmitate | cytosol | - | - | -
rxn40643_c | 4 O2 + 2 L-Arginine + 4 H+ + 3 Reduced-flavodoxins <-> 4 H2O + 2 Citrulline + 2 NO + 3 Oxidized-flavodoxins | cytosol | 1.14.14.47 | - | -
rxn08204_c: CDP-Diacylglycerol pyrophostatase (n-C18:0) | CDP-1,2-dioctadecanoylglycerol + H2O <-> CMP + H+ + 1,2-dioctadecanoyl-sn-glycerol 3-phosphate | cytosol | 3.6.1.26 | - | -
rxn18910_c: Sodium Pump | 2 K+ [extracellular] + H2O [extracellular] + ATP [cytosol] + 3 Na+ [extracellular] <-> 2 K+ [cytosol] + 3 Na+ [cytosol] + ADP [cytosol] + Phosphate [cytosol] + H+ [cytosol] | several | 3.6.3.9, 7.2.2.l | - | -
rxn14184_c: nitrite oxidase | O2 + 2 Nitrite -> 2 H+ + 2 Nitrate | cytosol | - | - | -
rxn41785_c | 2 Oxidized-ferredoxins + NAD + 2 Formate <-> 2 Reduced-ferredoxins + NADH + 2 CO2 + H+ | cytosol | 1.17.1.11 | - | -
rxn18920_c: 4-Aminobenzoate Hydroxylase | NADH-P-OR-NOP + O2 + 2 H+ + ABEE <-> p-Aminophenol + NAD(P)+ + H2O + CO2 | cytosol | 1.14.13.27 | - | -
cofactor_rxn: Cofactor Pool | 0.005 Pyridoxol + 0.005 BIOT + 0.005 PAN + 0.005 Folate + 0.005 Nicotinamide + 0.005 ABEE + 0.005 Riboflavin + 0.005 Thiamin + 0.005 Co2+ + 0.005 Mn2+ + 0.005 Mg + 0.005 Na+ + 0.005 Ca2+ + 0.005 Fe2+ + 0.005 K+ + 0.005 Cl- + 0.005 Acetyl-CoA + 0.0005 CoA + 0.0005 FAD + 0.005 NAD + 0.005 NADH + 0.005 NADP + 0.005 NADPH + 0.005 ATP + 0.005 ADP + 0.5 Phosphate + 0.005 PPi + 0.005 GTP + 0.005 GDP -> Cofactor Pool | cytosol | - | - | -
rna_rxn: RNA transcription | 0.5 CTP + 0.5 UTP + 2 ATP + 0.5 GTP + H2O -> RNA transcription + 2 ADP + 2 Phosphate + PPi | cytosol | - | - | -
peptidoglycan_rxn: Peptidoglycan synthesis | Undecaprenyl-diphospho-N-acetylmuramoyl-(N-acetylglucosamine)-L-alanyl-gamma-D-glutamyl-L-lysyl-D-alanyl-D-alanine + Undecaprenyl-diphospho-N-acetylmuramoyl--N-acetylglucosamine-L-ala-D-glu-meso-2-6-diaminopimeloyl-D-ala-D-ala + 4 ATP + H2O -> generic peptidoglycan (mass) + Bactoprenyl diphosphate + 0.5 D-Alanine + 4 ADP + 4 Phosphate | cytosol | - | - | -
rxn08291_c: D-Amino acid dehydrogenase | H2O + FAD + D-Alanine <-> NH3 + Pyruvate + FADH2 | cytosol | 1.4.99.1 | - | -
dna_rxn: DNA replication | dATP + 0.5 dCTP + TTP + 0.5 dGTP + 4 ATP + H2O -> DNA replication + 4 ADP + 4 Phosphate + PPi | cytosol | - | - | -
rxn10280_c: palmitoyl-UDP-glucosyltransferase (monoglucosyl) | UDP-glucose + 1,2-Diacyl-sn-glycerol dihexadecanoyl <-> UDP + Monoglucosyl-1,2 dipalmitoylglycerol | cytosol | - | - | -
rxn10271_c: palmitoyl-UDP-glucosyltransferase (diglucosyl) | Monoglucosyl-1,2 dipalmitoylglycerol + UDP-glucose <-> Diglucosyl-1,2 dipalmitoylglycerol + UDP | cytosol | - | - | -
rxn16520_c: UDP-N-acetyl-D-glucosamine:protein-O-beta-N-acetyl-D-glucosaminyl transferase | [Protein]-L-serine + UDP-N-acetylglucosamine <-> [Protein]-3-O-(N-acetyl-D-glucosaminyl)-L-serine + UDP | cytosol | 2.4.1.255 | mana:MAMMFC1_02625 | -
rxn16515_c: [protein]-3-O-(N-acetyl-D-glucosaminyl)-L-serine N-acetylglucosaminyl hydrolase | [Protein]-3-O-(N-acetyl-D-glucosaminyl)-L-serine + H2O <-> [Protein]-L-serine + N-Acetyl-D-glucosamine | cytosol | 3.2.1.169 | - | -

Genes: lagg:B0E33_10030, peo:AS203_00960, fat:DVK85_07720, gct:GC56T3_2854, ctak:4412677_01146, pdn:HMPREF9137_0727, peo:AS203_02235, ssr:SALIVB_1124, ocb:CV093_18635, pdt:Prede_2714, rst:ATY39_07855, pep:AQ505_07115, asb:RATSFB_0177, jeh:EJN90_06415, lpar:FAM21731_01288, btn:BTF1_32901, asm:MOUSESFB_0218, pdn:HMPREF9137_0362, gur:Gura_3828, aar:Acear_1950, rpe:RPE_1761, bbt:BBta_6984, rpb:RPB_1042, rpc:RPC_4017, peo:AS203_00305, pdn:HMPREF9137_1429, pfus:ADJ77_06720, pfus:ADJ77_03665, pje:CRM71_05365, pfus:ADJ77_03655, tth:TT_P0220, peo:AS203_11800, lrs:PX52LOC_03356, peo:AS203_11260, alus:STSP2_02529, atm:ANT_22050, vai:BU251_04515, rhj:HZY79_12550, pdt:Prede_0874, tjr:TherJR_1765, chit:FW415_16785, gsb:GSUB_10625, pht:BLM14_10260, pek:FFJ24_001360, bcel:BcellWH2_04481, boa:Bovatus_04381, bun:Bun01g_04100, pru:PRU_1956, pary:A4V02_09075, bvs:BARVI_10635, dsa:Desal_2867, alm:AO498_13515, arac:E0W69_014615, poc:NCTC13071_01870, psf:PSE_3210, pit:PIN17_A1852, pit:PIN17_A1184, bvs:BARVI_07710, pmz:HMPREF0659_A5896, pdt:Prede_0044, pdt:Prede_1504, pdt:Prede_0975, pdt:Prede_2343, pfla:Pflav_073950, kst:KSMBR1_2007, peo:AS203_08690, dat:HRM2_10850, pser:ABRG53_0146, bdo:EL88_03820, jpo:G7058_11125, gfo:GFO_2283, cfm:BJL90_04050, peo:AS203_09335, stq:Spith_2022, peo:AS203_04965, neo:CYG48_15155, mrub:DEO27_002540, peo:AS203_12145, caa:Caka_0349, rpc:RPC_0660, bxb:DR64_1849, hhy:Halhy_4875, bln:Blon_2173, pdt:Prede_1978, peo:AS203_07195, vcl:VCLMA_A1440, bic:LMTR13_09660, agv:OJF2_64560, hyf:DTO96_101282, mfe:Mefer_0878, plt:Plut_0435, dml:Dmul_08400, peo:AS203_11490, this:HZT40_01845, cph:Cpha266_2341, peo:AS203_02085, mana:MAMMFC1_02625, bun:Bun01g_20160, ruk:A4V00_06875